2-methylcitrate cycle II in an organism or community that the file does not name
Subsystem of gapfilled_cpd00009_c0 (C-CoMP-STC/GEM-mit1002), a genome-scale metabolic model of an organism or community that the file does not name. It holds 3 reactions.
The model file names no subsystems; reactions are grouped by the subsystem or pathway that their identifiers have in BiGG, VMH, KEGG or MetaCyc, so a group may be only a fragment of its pathway.

1. 2-methylcitrate synthase, EC 2.3.3.5
   H2O + Oxaloacetate + Propionyl-CoA → CoA + H+ + (1S,2S)-2-hydroxy-1-methylpropane-1,2,3-tricarboxylate  (cytosol)

2. 2-methylcitrate dehydratase (2-methyl-trans-aconitate forming), EC 4.2.1.117
   (1S,2S)-2-hydroxy-1-methylpropane-1,2,3-tricarboxylate ⇌ H2O + (1E)-1-methylprop-1-ene-1,2,3-tricarboxylate  (cytosol)

3. 2-methylaconitate isomerase
   (1E)-1-methylprop-1-ene-1,2,3-tricarboxylate ⇌ cis-2-Methylaconitate  (cytosol)